SRR9206252.asm1 (Gibbons-Lab/2021_microbiome_course_data): Cofactor and Prosthetic Group Metabolism
Organism: an organism or community that the file does not name
21 reactions and 26 genes.
The model file names no subsystems; reactions are grouped by the subsystem or pathway that their identifiers have in BiGG, VMH, KEGG or MetaCyc, so a group may be only a fragment of its pathway.

1. Alkaline phosphatase (Dihydroneopterin)
   2-Amino-4-hydroxy-6-(erythro-1,2,3-trihydroxypropyl)dihydropteridine triphosphate + 3 H2O → Dihydroneopterin + 2 H+ + 3 Phosphate  (cytosol)
   Genes: k141_119_47

2. GTP cyclohydrolase II
   GTP + 3 H2O → 2 5 Diamino 6 hydroxy 4 5 phosphoribosylamino pyrimidine + Formate + 2 H+ + Diphosphate  (cytosol)
   Genes: k141_5_26

3. ATP:GTP 3'-diphosphotransferase, EC 2.7.6.5
   ATP + GTP → AMP + Guanosine 3'-diphosphate 5'-triphosphate + H+  (cytosol)
   Genes: k141_110_20
   Rhea 22088, 22089; KEGG R00429; MetaNetX MNXR100457

4. 6-hydroxymethyl-dihydropterin pyrophosphokinase
   6-hydroxymethyl dihydropterin + ATP → 6-hydroxymethyl-dihydropterin pyrophosphate + AMP + H+  (cytosol)
   Genes: k141_163_65

5. Lipoate-ATP adenylate transferase
   ATP + H+ + Lipoate → Lipoyl-AMP + Diphosphate  (cytosol)
   Genes: k141_121_10

6. Nicotinamide ribonucleotide phosphohydrolase
   H2O + NMN → Phosphate + N Ribosylnicotinamide  (cytosol)
   Genes: k141_152_66

7. Purine-nucleoside phosphorylase
   Phosphate + N Ribosylnicotinamide ⇌ Nicotinamide + Alpha-D-Ribose 1-phosphate + H+  (cytosol)
   Genes: k141_49_27

8. Nucleotide phosphatase
   Nicotinate D-ribonucleoside + Phosphate ⇌ Nicotinate + Alpha-D-Ribose 1-phosphate + H+  (cytosol)
   Genes: k141_49_27

9. Pantothenate synthase
   Beta-Alanine + ATP + (R)-Pantoate → AMP + (R)-Pantothenate + Diphosphate + H+  (cytosol)
   Genes: k141_172_43

10. Phosphopantothenate-cysteine ligase
   D-4'-Phosphopantothenate + CTP + L-Cysteine → N-((R)-4-Phosphopantothenoyl)-L-cysteine + CMP + Diphosphate + H+  (cytosol)
   Genes: k141_83_21

11. Pyridoxal kinase
   ATP + Pyridoxal → ADP + Pyridoxal 5'-phosphate + H+  (cytosol)
   Genes: k141_69_5

12. Riboflavin kinase
   ATP + Riboflavin C17H20N4O6 → ADP + FMN C17H19N4O9P + H+  (cytosol)
   Genes: k141_152_112

13. FMN adenylyltransferase
   ATP + FMN C17H19N4O9P + H+ → FAD + Diphosphate  (cytosol)
   Genes: k141_152_112

14. Riboflavin synthase
   4-(1-D-Ribitylamino)-5-aminouracil + 3,4-dihydroxy-2-butanone 4-phosphate → 6,7-Dimethyl-8-(1-D-ribityl)lumazine + 2 H2O + Phosphate  (cytosol)
   Genes: k141_172_22

15. Staphyloferrin A Mediated Iron Acquisition
   Fe2+ + Staphyloferrin A ⇌ Iron bound extracellular staphyloferrin A  (extracellular space)
   Genes: k141_167_3

16. Staphyloferrin B Mediated Iron Acquisition
   Fe2+ + Staphyloferrin B ⇌ Iron bound extracellular staphyloferrin B  (extracellular space)
   Genes: k141_167_3

17. Superoxide dismutase
   2 Superoxide anion + 2 H+ → Hydrogen peroxide + O2  (cytosol)
   Genes: k141_48_61

18. Hydrogen peroxide reductase (thioredoxin), EC 1.11.1.15, 1.11.1.16
   Hydrogen peroxide + Reduced thioredoxin → 2 H2O + Oxidized thioredoxin  (cytosol)
   Genes: k141_154_77 or k141_162_22 or k141_17_14 or k141_35_123 or k141_9_10 or (k141_115_102 and k141_57_43) or (k141_154_77 and k141_57_43) or (k141_162_22 and k141_35_123) or (k141_162_22 and k141_9_10) or (k141_17_14 and k141_35_123) or (k141_154_77 and k141_35_123 and k141_35_124) or (k141_162_22 and k141_35_123 and k141_9_10)
   MetaNetX MNXR104815

19. Glycine-cleavage complex
   GcvH N6-(lipoyl)lysine + Glycine + H+ → CO2 + S-Aminomethyldihydrolipoylprotein (gcvH)  (cytosol)
   Genes: k141_152_99 and k141_89_106

20. Glycine cleavage complex
   S-Aminomethyldihydrolipoylprotein (gcvH) + 5,6,7,8-Tetrahydrofolate → Dihydrolipolprotein (gcvH) + 5,10-Methylenetetrahydrofolate + Ammonium  (cytosol)
   Genes: k141_152_99 and k141_57_19

21. Glycine-cleavage complex
   Dihydrolipolprotein (gcvH) + NAD+ ⇌ GcvH N6-(lipoyl)lysine + H+ + NADH  (cytosol)
   Genes: k141_121_11 and k141_152_99

Genes: k141_119_47, k141_152_112, k141_152_99, k141_89_106, k141_57_19, k141_121_11, k141_5_26, k141_110_20, k141_163_65, k141_121_10, k141_152_66, k141_49_27, k141_172_43, k141_83_21, k141_69_5, k141_172_22, k141_167_3, k141_48_61, k141_154_77, k141_162_22, k141_17_14, k141_35_123, k141_9_10, k141_115_102, k141_57_43, k141_35_124